AGORA2 Escherichia coli SWW33: genome-scale metabolic model of Escherichia coli SWW33 (version 2.01)
AGORA2 reconstructs the metabolism of human-associated microbes: drafts from KBase/ModelSEED refined with the DEMETER pipeline (Heinken et al. 2023, PMID 36658342).

The model has 3138 reactions, 2559 metabolites and 939 genes. Metabolites by compartment: cytosol 1475, extracellular space 542, periplasm 542.

Subsystems (reactions, genes):
- Transport, periplasmatic: 1124, 0
- Exchange/demand reaction: 564, 103
- Glycerophospholipid metabolism: 190, 26
- Drug metabolism: 182, 4
- Fatty acid synthesis: 127, 11
- Nucleotide interconversion: 77, 50
- Arginine and proline metabolism: 36, 33
- Cell wall biosynthesis: 36, 23
- Reactions with no subsystem: 36, 12
- Glycolysis/gluconeogenesis: 33, 44
- Lipopolysaccharide biosynthesis: 30, 22
- Valine, leucine, and isoleucine metabolism: 29, 32
- Ubiquinone and other terpenoid-quinone biosynthesis: 28, 18
- Pentose phosphate pathway: 27, 26
- Citric acid cycle: 25, 40
- Pyruvate metabolism: 24, 39
- Folate metabolism: 24, 19
- Pyrimidine synthesis: 23, 17
- Glycine, serine, alanine, and threonine metabolism: 22, 28
- Vitamin B12 metabolism: 21, 13
- Methionine and cysteine metabolism: 20, 22
- Starch and sucrose metabolism: 20, 14
- Fructose and mannose metabolism: 19, 19
- Peptide metabolism: 18, 8
- NAD metabolism: 18, 19
- Pentose and glucuronate interconversions: 17, 21
- Biotin metabolism: 17, 9
- Terpenoid backbone biosynthesis: 16, 9
- Lysine metabolism: 15, 13
- Purine catabolism: 15, 19
- Phenylalanine metabolism: 15, 18
- Thiamine metabolism: 14, 14
- Vitamin B2 metabolism: 14, 16
- Glyoxylate and dicarboxylate metabolism: 14, 25
- Vitamin B6 metabolism: 13, 15
- Aminosugar metabolism: 13, 12
- Purine synthesis: 13, 13
- Propanoate metabolism: 12, 16
- CoA synthesis: 12, 10
- Histidine metabolism: 12, 9
- Pyrimidine catabolism: 12, 10
- Glutamate metabolism: 11, 16
- Tryptophan metabolism: 11, 14
- Galactose metabolism: 11, 11
- Fatty acid oxidation: 10, 8
- Alanine and aspartate metabolism: 10, 13
- Heme synthesis: 9, 8
- Butanoate metabolism: 8, 9
- Glutathione metabolism: 8, 13
- Sulfur metabolism: 8, 10
- Urea cycle: 7, 10
- Ascorbate and aldarate metabolism: 6, 4
- Tyrosine metabolism: 6, 8
- Unassigned: 5, 3
- Nucleotide salvage pathway: 4, 4
- Others: 4, 4
- Cholesterol metabolism: 4, 3
- Bile acid metabolism: 3, 0
- Tetrahydrobiopterin metabolism: 3, 2
- Plant polysaccharide degradation: 3, 1
- Inositol phosphate metabolism: 3, 1
- Nitrogen metabolism: 3, 2
- ROS detoxification: 3, 6
- Aminobenzoate degradation: 2, 2
- Beta-alanine metabolism: 2, 2
- Biosynthesis of siderophore group nonribosomal peptides: 2, 3
- Nucleotide sugar metabolism: 2, 4
- tRNA Charging: 2, 2
- Carbon fixation pathways in prokaryotes: 1, 2
- Benzoate degradation: 1, 0
- Methane metabolism: 1, 1
- Transport, extracellular: 1, 0
- Heparan sulfate degradation: 1, 1
- Miscellaneous: 1, 1
- Squalene and cholesterol synthesis: 1, 1
- Oxidative phosphorylation: 1, 1
- Lipoate metabolism: 1, 2
- Selenoamino acid metabolism: 1, 1
- Naphthalene degradation: 1, 3